A KEGG organism pathway
Organism: Amycolatopsis mediterranei RB (Prokaryotes > Bacteria > Actinomycetota > Amycolatopsis)
Genes are placed on KEGG's reference pathway by orthology. The organism may not use every step.

Interactions and regulation (reference wiring, genes placed by orthology)
  ampC/B737_3422 [penP]/B737_5062 [penP] inhibits beta-Lactam antibiotics.
  beta-Lactam antibiotics inhibits ftsI.
  beta-Lactam antibiotics indirectly activates B737_8069 [oppA] group (B737_8069 [oppA], B737_6821 [oppA], B737_8068 [oppB], B737_8067 [oppC], B737_8066 [oppD], B737_8065 [oppF]).
  B737_8069 [oppA] group indirectly activates nagZ/B737_8676 [nagZ]/B737_8004 [nagZ].
  ampC inhibits beta-Lactam antibiotics.

Genes
  nagZ (B737_4313): beta-N-acetylhexosaminidase [K01207; EC 3.2.1.52]
  B737_8676: beta-N-acetylhexosaminidase [K01207; EC 3.2.1.52]
  B737_8004: beta-glucosidase [K01207; EC 3.2.1.52]
  B737_8069: oligopeptide/dipeptide ABC transporter periplasmic protein [K15580]
  B737_6821: dipeptide/oligopeptide ABC transporter periplasmic protein [K15580]
  B737_8068: dipeptide/oligopeptide/nickel ABC transporter permease [K15581]
  B737_8067: dipeptide/oligopeptide/nickel ABC transporter permease [K15582]
  B737_8066: oligopeptide/dipeptide ABC transporter ATPase [K15583]
  B737_8065: oligopeptide/dipeptide ABC transporter ATPase [K10823]
  B737_3422: hypothetical protein [K17836; EC 3.5.2.6]
  ampC (B737_6854): beta-lactamase class A [K17836; EC 3.5.2.6]
  ampC (B737_5065): beta-lactamase class A [K17836; EC 3.5.2.6]
  B737_5062: beta-lactamase-like protein [K17836; EC 3.5.2.6]
  ftsI (B737_6167): cell division protein FtsI [K03587; EC 3.4.16.4]
  ampC (B737_7138): beta-lactamase class B [K17837; EC 3.5.2.6]

This pathway is beta-Lactam resistance - Amycolatopsis mediterranei RB.
KEGG pathway amz01501
Class: Human Diseases > Drug resistance: antimicrobial
